# One carbon pool by folate - Xanthomonas campestris pv. raphani
KEGG pathway xcp00670
Organism: Xanthomonas campestris pv. raphani (Prokaryotes > Bacteria > other Gammaproteobacteria > Xanthomonas)
The steps and any description are KEGG's general ones. This genome's genes are matched to them by orthology.
Class: Metabolism > Metabolism of cofactors and vitamins

C1-unit interconversion, prokaryotes (module M00140, partly present):
1) Tetrahydrofolate <=> 5,10-Methylenetetrahydrofolate. 5,10-Methylenetetrahydrofolate + Glycine + H2O <=> Tetrahydrofolate + L-Serine (R00945, EC 2.1.2.1). Catalysed by glycine hydroxymethyltransferase: glyA (XCR_0854).
2) 5,10-Methylenetetrahydrofolate <=> 5,10-Methenyltetrahydrofolate. 5,10-Methylenetetrahydrofolate + NADP+ <=> 5,10-Methenyltetrahydrofolate + NADPH (R01220, EC 1.5.1.5). Catalysed by methylenetetrahydrofolate dehydrogenase (NADP+) / methenyltetrahydrofolate cyclohydrolase: XCR_2453.
3) 5,10-Methenyltetrahydrofolate <=> 10-Formyltetrahydrofolate. 5,10-Methenyltetrahydrofolate + H2O <=> 10-Formyltetrahydrofolate + H+ (R01655, EC 3.5.4.9). Catalysed by methylenetetrahydrofolate dehydrogenase (NADP+) / methenyltetrahydrofolate cyclohydrolase: XCR_2453.
4) 10-Formyltetrahydrofolate <=> Tetrahydrofolate. Reaction R00943. No gene is listed for this step.

Further reactions:
5-Methyltetrahydrofolate <=> Tetrahydrofolate. 5-Methyltetrahydrofolate + L-Homocysteine <=> Tetrahydrofolate + L-Methionine (R00946, EC 2.1.1.13). Catalysed by 5-methyltetrahydrofolate--homocysteine methyltransferase: metH (XCR_1779), XCR_1780.
Tetrahydrofolate <=> 5,10-Methylenetetrahydrofolate. [Protein]-S8-aminomethyldihydrolipoyllysine + Tetrahydrofolate <=> Dihydrolipoylprotein + 5,10-Methylenetetrahydrofolate + Ammonia (R04125, EC 2.1.2.10). Catalysed by glycine cleavage system T protein (aminomethyltransferase): gcvT (XCR_3256).
5,10-Methylenetetrahydrofolate <=> Dihydrofolate. dUMP + 5,10-Methylenetetrahydrofolate <=> Dihydrofolate + dTMP (R02101, EC 2.1.1.45). Catalysed by thymidylate synthase: thyA (XCR_0967).
Dihydrofolate <=> Tetrahydrofolate. Tetrahydrofolate + NAD+ <=> Dihydrofolate + NADH + H+ (R00936, EC 1.5.1.3). Catalysed by dihydrofolate reductase: folA (XCR_0968).
Dihydrofolate <=> Tetrahydrofolate. Tetrahydrofolate + NADP+ <=> Dihydrofolate + NADPH + H+ (R00939, EC 1.5.1.3). Catalysed by dihydrofolate reductase: folA.
5,10-Methylenetetrahydrofolate => 5-Methyltetrahydrofolate. 5-Methyltetrahydrofolate + NAD+ <=> 5,10-Methylenetetrahydrofolate + NADH + H+ (R07168, EC 1.5.1.54). Catalysed by methylenetetrahydrofolate reductase (NADH): metF (XCR_0909), XCR_4194.
5,10-Methenyltetrahydrofolate => Folinic acid. Folinic acid <=> 5,10-Methenyltetrahydrofolate + H2O (R02300, EC 2.1.2.10). Catalysed by glycine cleavage system T protein (aminomethyltransferase): gcvT.
Folinic acid => 5,10-Methenyltetrahydrofolate. ATP + Folinic acid + H+ <=> ADP + Orthophosphate + 5,10-Methenyltetrahydrofolate (R02301, EC 6.3.3.2). Catalysed by 5-formyltetrahydrofolate cyclo-ligase: XCR_3604.
5,10-Methenyltetrahydrofolate => Tetrahydrofolate. 5'-Phosphoribosylglycinamide + 5,10-Methenyltetrahydrofolate + H2O <=> 5'-Phosphoribosyl-N-formylglycinamide + Tetrahydrofolate (R04326, EC 2.1.2.2). Catalysed by phosphoribosylglycinamide formyltransferase 1: purN (XCR_3161).
10-Formyltetrahydrofolate => Tetrahydrofolate. 10-Formyltetrahydrofolate + H2O <=> Formate + Tetrahydrofolate (R00944, EC 3.5.1.10). Catalysed by formyltetrahydrofolate deformylase: purU (XCR_4196).
10-Formyltetrahydrofolate => Tetrahydrofolate. L-Methionyl-tRNA + 10-Formyltetrahydrofolate <=> Tetrahydrofolate + N-Formylmethionyl-tRNA (R03940, EC 2.1.2.9). Catalysed by methionyl-tRNA formyltransferase: fmt (XCR_0558).
10-Formyltetrahydrofolate <=> Tetrahydrofolate. 10-Formyltetrahydrofolate + 5'-Phosphoribosylglycinamide <=> Tetrahydrofolate + 5'-Phosphoribosyl-N-formylglycinamide (R04325, EC 2.1.2.2). Catalysed by phosphoribosylglycinamide formyltransferase 1: purN.
10-Formyltetrahydrofolate <=> Tetrahydrofolate. 10-Formyltetrahydrofolate + 1-(5'-Phosphoribosyl)-5-amino-4-imidazolecarboxamide <=> Tetrahydrofolate + 1-(5'-Phosphoribosyl)-5-formamido-4-imidazolecarboxamide (R04560, EC 2.1.2.3). Catalysed by phosphoribosylaminoimidazolecarboxamide formyltransferase / IMP cyclohydrolase: purH (XCR_4009).
Folate => Tetrahydrofolate. Tetrahydrofolate + 2 NAD+ <=> Folate + 2 NADH + 2 H+ (R00937, EC 1.5.1.3). Catalysed by dihydrofolate reductase: folA.
Folate => Tetrahydrofolate. Tetrahydrofolate + 2 NADP+ <=> Folate + 2 NADPH + 2 H+ (R00940, EC 1.5.1.3). Catalysed by dihydrofolate reductase: folA.
Folate <=> Dihydrofolate. Dihydrofolate + NAD+ <=> Folate + NADH + H+ (R02235, EC 1.5.1.3). Catalysed by dihydrofolate reductase: folA.
Folate <=> Dihydrofolate. Dihydrofolate + NADP+ <=> Folate + NADPH + H+ (R02236, EC 1.5.1.3). Catalysed by dihydrofolate reductase: folA.

Modules complete in this genome:
Tetrahydrofolate biosynthesis, GTP => THF (M00126)
Cysteine biosynthesis, homocysteine + serine => cysteine (M00338)
Betaine biosynthesis, choline => betaine (M00555)
Glycine cleavage system (M00621)
